One subsystem of AGORA2 Escherichia coli P0299917 8, a genome-scale metabolic model of Escherichia coli P0299917 8, version 2.01: 15 reactions and 12 genes.

- L-Aspartate 4-semialdehyde + Pyruvate ⇌ 4-hydroxy-tetrahydrodipicolinate + H2O + H+ in the cytosol. 4-hydroxy-tetrahydrodipicolinate synthase, encoded by 1116054.3.3322.peg.
- 4-hydroxy-tetrahydrodipicolinate + H+ + NADH ⇌ H2O + NAD+ + 2,3,4,5-Tetrahydrodipicolinate in the cytosol. 4-hydroxy-tetrahydrodipicolinate reductase, encoded by 1116054.3.549.peg.
- H2O + Succinyl-CoA + 2,3,4,5-Tetrahydrodipicolinate → CoA + N-Succinyl-2-L-amino-6-oxoheptanedioate in the cytosol. tetrahydrodipicolinate succinylase (EC 2.3.1.117), encoded by 1116054.3.695.peg.
- 2-Oxoglutarate + N-Succinyl-LL-2,6-diaminoheptanedioate ⇌ L-glutamate + N-Succinyl-2-L-amino-6-oxoheptanedioate in the cytosol. succinyldiaminopimelate transaminase (EC 2.6.1.17), encoded by 1116054.3.4221_8.peg.
- 5-Aminopentanoate + 2-Oxoglutarate ⇌ L-glutamate + 5-Oxopentanoate in the cytosol. 5-aminopentanoate:2-oxoglutarate aminotransferase (EC 2.6.1.48), no gene assigned.
- H2O + NAD+ + 5-Oxopentanoate ⇌ Glutarate + 2 H+ + NADH in the cytosol. glutarate-semialdehyde:NAD+ oxidoreductase (EC 1.2.1.20), no gene assigned.
- ATP + CoA + Glutarate → ADP + glutaryl-CoA(5-) + phosphate in the cytosol. glutaryl-CoA synthetase (EC 6.2.1.6), no gene assigned.
- H2O + N6-Acetyl-LL-2,6-diaminoheptanedioate ⇌ LL-2,6-Diaminoheptanedioate + Acetate in the cytosol. N-acetyl-L,L-diaminopimelate deacetylase (EC 3.5.1.47), encoded by 1116054.3.4756_17.peg.
- LL-2,6-Diaminoheptanedioate ⇌ meso-2,6-Diaminoheptanedioate in the cytosol. diaminopimelate epimerase (EC 5.1.1.7), encoded by ECP02999178_RS24225.
- meso-2,6-Diaminoheptanedioate + H+ → CO2 + L-lysine in the cytosol. diaminopimelate decarboxylase (EC 4.1.1.20), encoded by 1116054.3.3023_21.peg or 1116054.3.4771_22.peg.
- L-lysine ⇌ (3S)-3,6-Diaminohexanoate in the cytosol. Lysine 2,3-aminomutase (EC 5.4.3.2), encoded by ECP02999178_RS25975.
- H+ + L-lysine → 1,5-Diaminopentane + CO2 in the cytosol. lysine decarboxylase (EC 4.1.1.18), encoded by ECP02999178_RS25900 or ECP02999178_RS03740.
- 1,5-Diaminopentane + 2-Oxoglutarate → L-glutamate + H2O + H+ + Piperideine in the cytosol. Cadaverine aminotranferase, no gene assigned.
- 2 H2O + NAD+ + Piperideine → 5-Aminopentanoate + H+ + NADH in the cytosol. Piperideine dehydrogenase (EC 1.5.1), no gene assigned.
- H2O + N-Succinyl-LL-2,6-diaminoheptanedioate → LL-2,6-Diaminoheptanedioate + Succinate in the cytosol. succinyl-diaminopimelate desuccinylase (EC 3.5.1.18), encoded by 1116054.3.3313.peg.

Subsystem: Lysine metabolism